Arginine and proline metabolism in Streptomyces davawensis JCM 4913
Subsystem of Path2Models BMID000000142216, a genome-scale metabolic model of Streptomyces davawensis JCM 4913. It holds 49 reactions and 49 genes.
The model assigns no subsystems; reactions are grouped by the KEGG pathway of their KEGG reaction, so a group may be only a fragment of its pathway. Arrows are two-way because the pipeline did not curate directions.

- H(+) + L-glutamine zwitterion + ADP + phosphate <=> NH4(+) + ATP + L-glutamate in the intracellular. L-Glutamate:ammonia ligase (ADP-forming) (EC 6.3.1.2), encoded by BN159_1564 or BN159_6185 or BN159_6216 or BN159_6229 or BN159_6970 or BN159_8057.
- H2O + NAD(+) + L-glutamate <=> H(+) + NADH(2-) + NH4(+) + 2-oxoglutarate in the intracellular. L-glutamate:NAD+ oxidoreductase (deaminating) (EC 1.4.1.2, 1.4.1.3, 1.4.1.4), encoded by BN159_5293 or BN159_1585 or BN159_5869 or BN159_6418 or BN159_6419 or BN159_6499.
- H2O + NADP(+) + L-glutamate <=> H(+) + NH4(+) + 2-oxoglutarate + NADPH in the intracellular. L-Glutamate:NADP+ oxidoreductase (deaminating) (EC 1.4.1.13, 1.4.1.2, 1.4.1.3, 1.4.1.4), encoded by BN159_1585 or BN159_5293 or BN159_5869 or BN159_6418 or BN159_6419 or BN159_6499.
- L-ornithinium(1+) + 2-oxoglutarate <=> L-glutamic 5-semialdehyde zwitterion + L-glutamate in the intracellular. L-Ornithine:2-oxo-acid aminotransferase (EC 2.6.1.13), encoded by BN159_1592 or BN159_3575 or BN159_7360.
- H2O + L-glutamic 5-semialdehyde zwitterion + NAD(+) <=> 2 H(+) + NADH(2-) + L-glutamate in the intracellular. L-Glutamate 5-semialdehyde:NAD+ oxidoreductase (EC 1.5.1.12), encoded by BN159_2882.
- H2O + L-glutamine zwitterion <=> NH4(+) + L-glutamate in the intracellular. L-Glutamine amidohydrolase (EC 1.4.1.13, 1.4.7.1, 3.5.1.2, 3.5.1.38, 4.3.3.6, 6.3.5.4, 6.3.5.5), encoded by BN159_8057 or BN159_1564 or BN159_6185 or BN159_6216 or BN159_6229 or BN159_6970.
- 2 H2O + (S)-1-pyrroline-5-carboxylate + NAD(+) <=> H(+) + NADH(2-) + L-glutamate in the intracellular. (S)-1-pyrroline-5-carboxylate:NAD+ oxidoreductase (EC 1.5.1.-, 1.5.1.12), encoded by BN159_2882.
- 2 H2O + (S)-1-pyrroline-5-carboxylate + NADP(+) <=> H(+) + NADPH + L-glutamate in the intracellular. (S)-1-pyrroline-5-carboxylate:NADP+ oxidoreductase (EC 1.5.1.12), encoded by BN159_2882.
- H(+) + CoA + N-acetyl-L-glutamate(2-) <=> acetyl-CoA(4-) + L-glutamate in the intracellular. acetyl-CoA:L-glutamate N-acetyltransferase (EC 2.1.4.1, 2.3.1.1), encoded by BN159_4032 or BN159_7003.
- H(+) + N-acetylputrescinium + CoA <=> putrescine + acetyl-CoA(4-) in the intracellular. acetyl-CoA:putrescine N-acetyltransferase (EC 2.3.1.57), encoded by BN159_4873.
- H(+) + spermidine(3+) + 5'-S-methyl-5'-thioadenosine <=> putrescine + S-adenosylmethioninaminium in the intracellular. S-adenosylmethioninamine:putrescine 3-aminopropyltransferase (EC 2.5.1.16), encoded by BN159_4218.
- H(+) + 5'-S-methyl-5'-thioadenosine + spermine(4+) <=> spermidine(3+) + S-adenosylmethioninaminium in the intracellular. S-adenosylmethioninamine:spermidine 3-aminopropyltransferase (EC 2.5.1.16, 2.5.1.22), encoded by BN159_4218.
- H2O + agmatinium(2+) <=> urea + putrescine in the intracellular. Agmatine amidinohydrolase (EC 3.5.3.11), encoded by BN159_5509.
- 2 H(+) + N-carbamoylputrescinium(1+) + H2O <=> putrescine + CO(2) + NH4(+) in the intracellular. N-Carbamoylputrescine amidohydrolase (EC 3.5.1.53), encoded by BN159_1994 or BN159_1997.
- 2 H(+) + urea + H2O <=> CO(2) + 2 NH4(+) in the intracellular. Urea amidohydrolase (EC 3.5.1.5), encoded by BN159_2873 or BN159_2874 or BN159_7350 or BN159_7351 or BN159_7352.
- H(+) + L-ornithinium(1+) <=> putrescine + CO(2) in the intracellular. L-ornithine carboxy-lyase (putrescine-forming) (EC 4.1.1.17), encoded by BN159_2333.
- putrescine + acetate <=> N-acetylputrescinium + H2O in the intracellular. N-Acetylputrescine acetylhydrolase (EC 3.5.1.62), encoded by BN159_4873.
- H2O + 4-guanidiniumylbutanamide(1+) <=> 4-guanidinobutanoic acid zwitterion + NH4(+) in the intracellular. 4-Guanidinobutanamide amidohydrolase (EC 3.5.1.4), encoded by BN159_1325 or BN159_1462.
- L-ornithinium(1+) + 4-guanidinobutanoic acid zwitterion <=> 4-aminobutanoate + L-argininium(1+) in the intracellular. L-Arginine:4-aminobutanoate amidinotransferase (EC 2.1.4.1), encoded by BN159_6038.
- urea + 4-aminobutanoate <=> 4-guanidinobutanoic acid zwitterion + H2O in the intracellular. 4-Guanidinobutanoate amidinohydrolase (EC 3.5.3.7), encoded by BN159_6038.
- L-argininium(1+) + fumarate(2-) <=> (N(omega)-L-arginino)succinate(1-) in the intracellular. 2-(Nomega-L-arginino)succinate arginine-lyase (fumarate-forming) (EC 4.3.2.1), encoded by BN159_7013.
- H(+) + diphosphate(3-) + AMP + (N(omega)-L-arginino)succinate(1-) <=> L-citrulline zwitterion + ATP + L-aspartate(1-) in the intracellular. L-Citrulline:L-aspartate ligase (AMP-forming) (EC 6.3.4.5), encoded by BN159_0822.
- H(+) + L-citrulline zwitterion + phosphate <=> L-ornithinium(1+) + carbamoyl phosphate(2-) in the intracellular. Carbamoyl-phosphate:L-ornithine carbamoyltransferase (EC 2.1.3.3), encoded by BN159_2450.
- L-ornithinium(1+) + guanidinoacetic acid zwitterion <=> glycine + L-argininium(1+) in the intracellular. L-Arginine:glycine amidinotransferase (EC 2.1.4.1), encoded by BN159_6038.
- H2O + L-argininium(1+) <=> L-ornithinium(1+) + urea in the intracellular. L-Arginine amidinohydrolase (EC 3.5.3.1), encoded by BN159_3064.
- H2O + N(2)-acetyl-L-ornithine zwitterion <=> L-ornithinium(1+) + acetate in the intracellular. N2-Acetyl-L-ornithine amidohydrolase (EC 3.5.1.14, 3.5.1.16), encoded by BN159_3946 or BN159_7003.
- L-ornithinium(1+) + N-acetyl-L-glutamate(2-) <=> N(2)-acetyl-L-ornithine zwitterion + L-glutamate in the intracellular. N2-Acetyl-L-ornithine:L-glutamate N-acetyltransferase (EC 2.3.1.35), encoded by BN159_7003 or BN159_3946.
- 2-oxoglutarate + 4-hydroxy-L-glutamate(1-) <=> L-glutamate + D-4-hydroxy-2-oxoglutarate in the intracellular. L-erythro-4-hydroxyglutamate:2-oxoglutarate aminotransferase (EC 2.6.1.1, 2.6.1.23), encoded by BN159_5869.
- pyruvate + glyoxylate <=> D-4-hydroxy-2-oxoglutarate in the intracellular. D-4-Hydroxy-2-oxoglutarate glyoxylate-lyase (EC 4.1.1.3, 4.1.2.14, 4.1.3.16), encoded by BN159_6100.
- 4-hydroxy-L-glutamate(1-) + oxaloacetate <=> D-4-hydroxy-2-oxoglutarate + D-aspartate(1-) in the intracellular. D-Aspartate:2-oxoglutarate aminotransferase (EC 2.6.1.21), encoded by BN159_5869.
- ATP + L-glutamate <=> L-gamma-glutamyl phosphate(2-) + ADP in the intracellular. ATP:L-glutamate 5-phosphotransferase (EC 2.7.2.11), encoded by BN159_5706.
- H(+) + L-gamma-glutamyl phosphate(2-) + NADPH <=> L-glutamic 5-semialdehyde zwitterion + NADP(+) + phosphate in the intracellular. L-glutamate-5-semialdehyde:NADP+ 5-oxidoreductase (phosphorylating) (EC 1.2.1.41), encoded by BN159_5708.
- H(+) + N-acetyl-L-gamma-glutamyl phosphate(3-) + NADPH <=> 2-acetamido-5-oxopentanoate + NADP(+) + phosphate in the intracellular. N-acetyl-L-glutamate-5-semialdehyde:NADP+ 5-oxidoreductase (phosphrylating) (EC 1.2.1.38), encoded by BN159_7002.
- 2 H(+) + (S)-1-pyrroline-5-carboxylate + NADPH <=> L-proline + NADP(+) in the intracellular. L-Proline:NADP+ 5-oxidoreductase (EC 1.5.1.2), encoded by BN159_3994 or BN159_2884.
- H(+) + H(+) + NADPH + 1-pyrroline-3-hydroxy-5-carboxylate <=> NADP(+) + trans-4-hydroxy-L-proline zwitterion in the intracellular. trans-4-Hydroxy-L-proline:NADP+ 5-oxidoreductase (EC 1.5.1.12, 1.5.1.2), encoded by BN159_3994.
- H(+) + H(+) + NADH(2-) + 1-pyrroline-3-hydroxy-5-carboxylate <=> NAD(+) + trans-4-hydroxy-L-proline zwitterion in the intracellular. trans-4-Hydroxy-L-proline:NAD+ 5-oxidoreductase (EC 1.5.1.12, 1.5.1.2), encoded by BN159_3994.
- H(+) + FADH2 + 1-pyrroline-3-hydroxy-5-carboxylate <=> trans-4-hydroxy-L-proline zwitterion + FAD in the intracellular. trans-4-Hydroxy-L-proline:(acceptor) oxidoreductase (EC 1.5.-.-, 1.5.1.12, 1.5.99.8), encoded by BN159_3994.
- H(+) + H(+) + NADH(2-) + (S)-1-pyrroline-5-carboxylate <=> L-proline + NAD(+) in the intracellular. L-Proline:NAD+ 5-oxidoreductase (EC 1.5.1.2, 1.5.99.8), encoded by BN159_3994 or BN159_2884.
- 2 H2O + NAD(+) + 1-pyrroline-3-hydroxy-5-carboxylate <=> H(+) + NADH(2-) + 4-hydroxy-L-glutamate(1-) in the intracellular. L-1-Pyrroline-3-hydroxy-5-carboxylate:NAD+ oxidoreductase (EC 1.5.1.-, 1.5.1.12), encoded by BN159_2882.
- 2 H2O + NADP(+) + 1-pyrroline-3-hydroxy-5-carboxylate <=> H(+) + 4-hydroxy-L-glutamate(1-) + NADPH in the intracellular. L-1-Pyrroline-3-hydroxy-5-carboxylate:NADP+ oxidoreductase (EC 1.5.1.12), encoded by BN159_2882.
- H2O + L-4-hydroxyglutamate semialdehyde + NAD(+) <=> 2 H(+) + NADH(2-) + 4-hydroxy-L-glutamate(1-) in the intracellular. L-erythro-4-Hydroxyglutamate:NAD+ oxidoreductase (EC 1.5.1.12, 1.5.99.8), encoded by BN159_2882 or BN159_2884.
- H(+) + AH2 + (S)-1-pyrroline-5-carboxylate <=> L-proline + an oxidized electron acceptor in the intracellular. L-proline:(acceptor) oxidoreductase (EC 1.5.99.8), encoded by BN159_2884 or BN159_3994.
- L-ornithinium(1+) <=> L-proline + NH4(+) in the intracellular. L-ornithine ammonia-lyase (cyclizing; L-proline-forming) (EC 4.3.1.12), encoded by BN159_1826.
- H2O + agmatinium(2+) <=> N-carbamoylputrescinium(1+) + NH4(+) in the intracellular. Agmatine iminohydrolase (EC 3.5.3.12), encoded by BN159_2872.
- H2O + L-argininium(1+) <=> NH4(+) + L-citrulline zwitterion in the intracellular. L-Arginine iminohydrolase (EC 3.5.3.15, 3.5.3.6), encoded by BN159_2451 or BN159_8194.
- H2O + N-acetyl-L-citrullinate <=> L-citrulline zwitterion + acetate in the intracellular. N-acetyl-L-citrulline amidohydrolase (EC 3.5.1.16, 3.5.1.-), encoded by BN159_3946.
- 4 H2O + 2 L-citrulline zwitterion + 2 nitric oxide + 3 NADP(+) <=> H(+) + 4 dioxygen + 3 NADPH + 2 L-argininium(1+) in the intracellular. L-Arginine,NADPH:oxygen oxidoreductase (nitric-oxide-forming) (EC 1.14.13.165, 1.14.13.39), encoded by BN159_2451 or BN159_8194.
- ATP + N-acetyl-L-glutamate(2-) <=> N-acetyl-L-gamma-glutamyl phosphate(3-) + ADP in the intracellular. ATP:N-acetyl-L-glutamate 5-phosphotransferase (EC 2.7.2.8), encoded by BN159_7004.
- creatinine + H2O <=> creatine zwitterion in the intracellular. Creatinine amidohydrolase (EC 3.5.2.10), encoded by BN159_1828.

Genes: BN159_2873, BN159_2874, BN159_7350, BN159_7351, BN159_7352, BN159_0822, BN159_7013, BN159_5293, BN159_1585, BN159_5869, BN159_6418, BN159_6419, BN159_6499, BN159_1564, BN159_6185, BN159_6216, BN159_6229, BN159_6970, BN159_8057, BN159_2882, BN159_6038, BN159_4218, BN159_2450, BN159_3064, BN159_4032, BN159_7003, BN159_7004, BN159_7002, BN159_3946, BN159_1592, BN159_3575, BN159_7360, BN159_3994, BN159_2884, BN159_6100, BN159_1325, BN159_1462, BN159_5509, BN159_2872, BN159_1994, BN159_1997, BN159_2333, BN159_5706, BN159_5708, BN159_4873, BN159_2451, BN159_8194, BN159_1826, BN159_1828